Nucleotides and nucleic acids in an organism or community that the file does not name
Subsystem of SRR9274944.asm1 (Gibbons-Lab/2021_microbiome_course_data), a genome-scale metabolic model of an organism or community that the file does not name. It holds 3 reactions and 2 genes.
The model file names no subsystems; reactions are grouped by the subsystem or pathway that their identifiers have in BiGG, VMH, KEGG or MetaCyc, so a group may be only a fragment of its pathway.

reaction | equation | compartment | EC | gene rule | PMID
PRFGS_1: Phosphoribosylformylglycinamidine synthase | ATP + N2-Formyl-N1-(5-phospho-D-ribosyl)glycinamide + L-Glutamine + H2O → ADP + 2-(Formamido)-N1-(5-phospho-D-ribosyl)acetamidine + L-Glutamate + 2 H+ + Phosphate | cytosol | 6.3.5.3 | k141_25_153 | -
PRAIS_1: Phosphoribosylaminoimidazole synthetase | ATP + 2-(Formamido)-N1-(5-phospho-D-ribosyl)acetamidine → ADP + 5-amino-1-(5-phospho-D-ribosyl)imidazole + H+ + Phosphate | cytosol | 6.3.3.1 | k141_25_157 | -
URIC: Uricase | 2 H2O + O2 + Urate → Allantoin + CO2 + Hydrogen peroxide | cytosol | 1.7.3.3 | - | -